BiGGr 562_29139: Methionine Metabolism
Organism: Escherichia coli (genome 562.29139)
14 reactions and 9 genes.
The model file names no subsystems; reactions are grouped by the subsystem or pathway that their identifiers have in BiGG, VMH, KEGG or MetaCyc, so a group may be only a fragment of its pathway.

reaction | equation | compartment | EC | gene rule | PMID
HSST: homoserine O-succinyltransferase | L-homoserine + succinyl-CoA(5-) -> coenzyme A(4-) + O-succinyl-L-homoserinate(1-) | cytosol | 2.3.1.46 | MJBMFKBN_00542 | -
METNA: L-amino acid N-acyltransferase | acetyl-CoA(4-) + L-methionine <-> N-acetyl-L-methionine(1-) + coenzyme A(4-) + hydron | cytosol | - | MJBMFKBN_03261 | -
SHSL1: O-succinylhomoserine lyase (L-cysteine) | L-cysteine zwitterion + O-succinyl-L-homoserinate(1-) -> L-cystathionine + hydron + succinate(2-) | cytosol | 2.5.1.48 | MJBMFKBN_00620 | -
CYSTL: cystathionine b-lyase | L-cystathionine + water -> L-homocysteine zwitterion + ammonium + pyruvate | cytosol | 4.4.1.8 | MJBMFKBN_01585 or MJBMFKBN_03146 | -
HCYSMT: homocysteine S-methyltransferase | (S)-S-adenosyl-L-methionine + L-homocysteine zwitterion -> S-adenosyl-L-homocysteine zwitterion + hydron + L-methionine | cytosol | 2.1.1, 2.1.1.10 | GAP | -
AHCYSNS: S-adenosylhomocysteine nucleosidase | S-adenosyl-L-homocysteine zwitterion + water -> adenine + S-(5-deoxy-D-ribos-5-yl)-L-homocysteine | cytosol | 3.2.2.9 | MJBMFKBN_04706 | -
RHCCE: S-ribosylhomocysteine cleavage enzyme | S-(5-deoxy-D-ribos-5-yl)-L-homocysteine -> (S)-4,5-dihydroxypentane-2,3-dione + L-homocysteine zwitterion | cytosol | 4.4.1.21 | MJBMFKBN_02014 | -
DHPTDCs2: 4,5-dihydroxy-2,3-pentanedione cyclization (spontaneous) | (S)-4,5-dihydroxypentane-2,3-dione -> (2R,4S)-2-methyl-2,4-dihydroxydihydrofuran-3-one | cytosol | - | none (spontaneous) | -
MTHTHFSs: (2R,4S)-2-methyl-2,3,3,4-tetrahydroxytetrahydrofuran synthesis (spontaneous) | water + (2R,4S)-2-methyl-2,4-dihydroxydihydrofuran-3-one -> (2R,4S)-2-methyltetrahydrofuran-2,3,3,4-tetrol | cytosol | - | none (spontaneous) | -
AI2K: autoinducer-2 kinase | ATP(4-) + (S)-4,5-dihydroxypentane-2,3-dione -> ADP(3-) + (2S)-2-hydroxy-3,4-diketopentyl phosphate(2-) + hydron | cytosol | - | GAP | -
HCYSMT2: Homocysteine Methyltransferase | L-homocysteine zwitterion + S-methyl-L-methionine -> hydron + 2 L-methionine | cytosol | 2.1.1.10 | GAP | -
METAT: methionine adenosyltransferase | ATP(4-) + water + L-methionine -> (S)-S-adenosyl-L-methionine + hydrogenphosphate + diphosphate(3-) | cytosol | 2.5.1.6 | MJBMFKBN_01742 | -
METOX1s: methionine oxidation (spontaneous) | hydrogen peroxide + L-methionine -> water + L-methionine (S)-S-oxide | cytosol | - | none (spontaneous) | -
METOX2s: methionine oxidation 2 (spontaneous) | hydrogen peroxide + L-methionine -> water + L-methionine (R)-S-oxide | cytosol | - | none (spontaneous) | -

Genes: MJBMFKBN_00542, MJBMFKBN_02014, MJBMFKBN_01742, MJBMFKBN_04706, MJBMFKBN_01585, MJBMFKBN_03146, MJBMFKBN_00620, MJBMFKBN_03261, GAP